# Cornified envelope formation - Sphingomonas sp. MS122
KEGG pathway spms04382
Organism: Sphingomonas sp. MS122 (Prokaryotes > Bacteria > Alphaproteobacteria > Sphingomonas)
Derived from the reference map by orthology, which does not show that the pathway is active here.
Only part of this genome's gene assignments is listed here.
Class: Organismal Systems > Development and regeneration

Genes
- spt (ACO227_11505): serine palmitoyltransferase [K00654; EC 2.3.1.50]
- hutH (ACO227_13175): histidine ammonia-lyase [K01745; EC 4.3.1.3]
